One subsystem of Path2Models BMID000000140417, a genome-scale metabolic model of Oceanithermus profundus (strain DSM 14977 / NBRC 100410 / VKM B-2274 / 506): 21 reactions and 28 genes.
The model assigns no subsystems; reactions are grouped by the KEGG pathway of their KEGG reaction, so a group may be only a fragment of its pathway. Arrows are two-way because the pipeline did not curate directions.

1. Butanoyl-CoA:oxygen 2-oxidoreductase, EC 1.3.3.6, 1.3.8.1, 1.3.8.7, 1.3.99.-, 1.3.99.2, 1.3.99.3
   H(+) + crotonoyl-CoA(4-) + FADH2 <-> H(+) + butanoyl-CoA + FAD  (intracellular)
   Genes: Ocepr_1721

2. butanoyl-CoA:phosphate butanoyltransferase, EC 2.3.1.19
   CoA + butanoyl phosphate(2-) <-> butanoyl-CoA + phosphate  (intracellular)
   Genes: Ocepr_1310 or MetaCyc_GH5I_1338_MONOMER

3. Butanoyl-CoA:(acceptor) 2,3-oxidoreductase, EC 1.3.1.44, 1.3.8.1, 1.3.99.2
   H(+) + NADH(2-) + crotonoyl-CoA(4-) <-> butanoyl-CoA + NAD(+)  (intracellular)
   Genes: Ocepr_1721

4. butanal:NADP+ oxidoreductase (CoA-acylating), EC 1.2.1.10, 1.2.1.57
   H(+) + butanoyl-CoA + NADPH <-> butanal + CoA + NADP(+)  (intracellular)

5. R03545, EC 1.1.1.-
   H(+) + butanal + NADPH <-> butan-1-ol + NADP(+)  (intracellular)

6. (S)-3-Hydroxybutanoyl-CoA:NADP+ oxidoreductase, EC 1.1.1.157, 1.1.1.35
   H(+) + acetoacetyl-CoA(4-) + NADPH <-> (S)-3-hydroxybutanoyl-CoA(4-) + NADP(+)  (intracellular)
   Genes: Ocepr_0868 or Ocepr_0933

7. (S)-3-Hydroxybutanoyl-CoA:NAD+ oxidoreductase, EC 1.1.1.157, 1.1.1.211, 1.1.1.35
   H(+) + NADH(2-) + acetoacetyl-CoA(4-) <-> (S)-3-hydroxybutanoyl-CoA(4-) + NAD(+)  (intracellular)
   Genes: Ocepr_0933 or Ocepr_0868

8. (S)-3-Hydroxybutanoyl-CoA hydro-lyase, EC 4.2.1.-, 4.2.1.116, 4.2.1.17, 4.2.1.55
   H2O + crotonoyl-CoA(4-) <-> (S)-3-hydroxybutanoyl-CoA(4-)  (intracellular)
   Genes: MetaCyc_GH5I_2040_MONOMER

9. (R)-3-Hydroxybutanoate:NAD+ oxidoreductase, EC 1.1.1.30
   (R)-3-hydroxybutanoate + NAD(+) <-> H(+) + NADH(2-) + acetoacetate  (intracellular)
   Genes: Ocepr_2085

10. (S)-3-hydroxy-3-methylglutaryl-CoA acetoacetate-lyase (acetyl-CoA-forming), EC 4.1.3.4
   acetoacetate + acetyl-CoA(4-) <-> (3S)-3-hydroxy-3-methylglutaryl-CoA(5-)  (intracellular)
   Genes: Ocepr_1340 or MetaCyc_GH5I_1370_MONOMER

11. Succinate-semialdehyde:NAD+ oxidoreductase, EC 1.2.1.16, 1.2.1.24
   2 H(+) + NADH(2-) + succinate(2-) <-> 4-oxobutanoate + H2O + NAD(+)  (intracellular)
   Genes: MetaCyc_GH5I_1809_MONOMER

12. 4-aminobutanoate:2-oxoglutarate aminotransferase, EC 2.6.1.19
   4-oxobutanoate + L-glutamate <-> 4-aminobutanoate + 2-oxoglutarate  (intracellular)
   Genes: Ocepr_0978 or MetaCyc_GH5I_995_MONOMER

13. 4-aminobutyrate transaminase (pyruvate dependent), EC 2.6.1.-, 2.6.1.96
   4-oxobutanoate + L-alanine zwitterion <-> 4-aminobutanoate + pyruvate  (intracellular)
   Genes: Ocepr_0978

14. pyruvate:pyruvate acetaldehydetransferase (decarboxylating), EC 2.2.1.6, 4.1.3.18
   H(+) + 2 pyruvate <-> CO(2) + 2-acetyllactate  (intracellular)
   Genes: Ocepr_0801 or Ocepr_0802 or MetaCyc_GH5I_816_MONOMER or MetaCyc_GH5I_817_MONOMER

15. pyruvate:ferredoxin 2-oxidoreductase (CoA-acetylating), EC 1.2.7.-, 1.2.7.1
   H(+) + CO(2) + reduced ferredoxin + acetyl-CoA(4-) <-> CoA + oxidized ferredoxin + pyruvate  (intracellular)
   Genes: Ocepr_1752 or Ocepr_1753 or Ocepr_1061 or MetaCyc_GH5I_1248_MONOMER

16. Acetyl-CoA:formate C-acetyltransferase, EC 1.97.1.4, 2.3.1.54
   CoA + pyruvate <-> acetyl-CoA(4-) + formate  (intracellular)
   Genes: Ocepr_1752 or Ocepr_1753

17. Acetyl-CoA:acetyl-CoA C-acetyltransferase, EC 2.3.1.16, 2.3.1.9
   CoA + acetoacetyl-CoA(4-) <-> 2 acetyl-CoA(4-)  (intracellular)
   Genes: Ocepr_0905

18. Succinate-semialdehyde:NADP+ oxidoreductase, EC 1.2.1.16, 1.2.1.79
   2 H(+) + succinate(2-) + NADPH <-> 4-oxobutanoate + H2O + NADP(+)  (intracellular)
   Genes: MetaCyc_GH5I_2018_MONOMER

19. ATP:butanoate 1-phosphotransferase, EC 2.7.2.7
   ATP + butyrate <-> butanoyl phosphate(2-) + ADP  (intracellular)
   Genes: Ocepr_1309 or MetaCyc_GH5I_1337_MONOMER

20. Succinate:ubiquinone oxidoreductase, EC 1.3.5.1
   succinate(2-) + Ubiquinone <-> Ubiquinol + fumarate(2-)  (intracellular)
   Genes: Ocepr_1508 or Ocepr_1509 or Ocepr_1510 or Ocepr_1511

21. (3R)-3-Hydroxybutanoyl-CoA hydro-lyase, EC 1.1.1.36, 4.2.1.55
   H2O + crotonoyl-CoA(4-) <-> (R)-3-hydroxybutanoyl-CoA(4-)  (intracellular)

Subsystem: Butanoate metabolism